Arnold2014_fum2_Cntl_Loopless_tpt2 (HAHerrmann/FluxSamplingCol0Fum2): IMP synthesis
Organism: Arabidopsis thaliana
10 reactions and 12 genes.

1. ATase_h, EC 2.4.2.14
   5-Phosphoribosyl 1-pyrophosphate + Glutamine + H2O, water → Diphosphate, Pyrophosphate + H+, proton + 5-Phospho-beta-D-ribosylamine + Glutamate  (chloroplast)
   Genes: ASE1 [AT2G16570] or ASE2 [AT4G34740] or ASE3 [AT4G38880] Closed in the default model.

2. Adenylo-SCA lyase (DCAMPL1_h), EC 4.3.2.2
   H+, proton + 1-(5-Phosphoribosyl)-4-(N-succino-carboxamide)-5-aminoimidazole → Fumarate + 5-Amino-1-(5-Phospho-D-ribosyl)imidazole-4-carboxamide  (chloroplast)
   Genes: AT4G18440 or AT1G36280

3. AICAR formyltransferase (AICARFT_h), EC 2.1.2.3
   5-Amino-1-(5-Phospho-D-ribosyl)imidazole-4-carboxamide + 10-Formyltetrahydrofolate → 2 H+, proton + 5-phosphoribosyl-5-formamido-4-imidazole carboxamide + 5,6,7,8-Tetrahydrofolate  (chloroplast)
   Genes: AT2G35040

4. IMP cyclohydrolase (IMPCH_h), EC 3.5.4.10
   5-phosphoribosyl-5-formamido-4-imidazole carboxamide → H2O, water + Inosine 5-phosphate  (chloroplast)
   Genes: AT2G35040 Closed in the default model.

5. FGAM synthase (FGAMS_h), EC 6.3.5.3
   5-Phospho-D-ribosyl-N-formylglycineamide + Glutamine + ATP + H2O, water → Orthophosphate + 5-Phospho-D-ribosyl-N-formylglycineamidine + 2 H+, proton + Glutamate + ADP  (chloroplast)
   Genes: PUR4 [AT1G74260] Closed in the default model.

6. FGAM cyclo-ligase (FGAMCL_h), EC 6.3.3.1
   5-Phospho-D-ribosyl-N-formylglycineamidine + ATP → Orthophosphate + H+, proton + ADP + 5-Aminoimidazole ribonucleotide  (chloroplast)
   Genes: PUR5 [AT3G55010] Closed in the default model.

7. AIR carboxylase (AIRC_h), EC 4.1.1.21
   CO2, carbon dioxide + 5-Aminoimidazole ribonucleotide → H+, proton + 4-Carboxyaminoimidazole ribonucleotide  (chloroplast)
   Genes: AT2G37690 Closed in the default model.

8. SAICAR synthase (SAICARS_h), EC 6.3.2.6
   Aspartate + ATP + 4-Carboxyaminoimidazole ribonucleotide → Orthophosphate + 1-(5-Phosphoribosyl)-4-(N-succino-carboxamide)-5-aminoimidazole + H+, proton + ADP  (chloroplast)
   Genes: PUR7 [AT3G21110] Closed in the default model.

9. PRA-Gly ligase (PRAGlyL_h), EC 6.3.4.13
   5-Phospho-beta-D-ribosylamine + Glycine + ATP → Orthophosphate + 5-Phospho-D-ribosylglycineamide + H+, proton + ADP  (chloroplast)
   Genes: PUR2 [AT1G09830] Closed in the default model.

10. GAR formyltransferase (GARFT_h), EC 2.1.2.2
   5-Phospho-D-ribosylglycineamide + 10-Formyltetrahydrofolate → 2 H+, proton + 5,6,7,8-Tetrahydrofolate + 5-Phospho-D-ribosyl-N-formylglycineamide  (chloroplast)
   Genes: AT1G31220 Closed in the default model.